One subsystem of E. coli iJR904 (bioasp/meneco-pp), a genome-scale metabolic model of an organism or community that the file does not name: 21 reactions.
The model file names no subsystems; reactions are grouped by the subsystem or pathway that their identifiers have in BiGG, VMH, KEGG or MetaCyc, so a group may be only a fragment of its pathway.

- 1,4-alpha-D-glucan [extraorganism] → 1,4-alpha-D-glucan [periplasm]. 1,4-alpha-D-glucan transport via diffusion (extracellular to periplasm) irreversible (EC 2.4.1.161), no gene assigned.
- N-Acetylneuraminate [extraorganism] ⇌ N-Acetylneuraminate [periplasm]. N-acetylneuraminate transport via diffusion (extracellular to periplasm), no gene assigned.
- Adenosine [extraorganism] ⇌ Adenosine [periplasm]. Adenosine transport via diffusion (extracellular to periplasm), no gene assigned.
- Cobinamide [extraorganism] + H+ [periplasm] → H+ [cytosol] + Cobinamide [periplasm]. Cobinamide transport via ton system (extermal), no gene assigned.
- Cu+ [cytosol] + H+ [extraorganism] → H+ [cytosol] + Cu+ [extraorganism]. Copper transport out via proton antiport, no gene assigned.
- dad-2 [extraorganism] ⇌ dad-2 [periplasm]. Deoxyadenosine transport via diffusion (extracellular to periplasm), no gene assigned.
- Deoxycytidine [extraorganism] ⇌ Deoxycytidine [periplasm]. Deoxycytidine transport via diffusion (extracellular to periplasm), no gene assigned.
- Dodecanoate (n-C12:0) [extraorganism] → Dodecanoate (n-C12:0) [periplasm]. Fatty acid (dodecanoate) transport via facilitated irreversible diffusion (extracellular to periplasm), no gene assigned.
- Deoxyuridine [extraorganism] ⇌ Deoxyuridine [periplasm]. Deoxyuridine transport via diffusion (extracellular to periplasm), no gene assigned.
- Fe-enterobactin [extraorganism] + H+ [periplasm] → H+ [cytosol] + Fe-enterobactin [periplasm]. Fe-enterobactin transport via ton system (extracellular), no gene assigned.
- Guanine [extraorganism] ⇌ Guanine [periplasm]. Guanine transport via diffusion (extracellular to periplasm), no gene assigned.
- Hexadecanoate (n-C16:0) [extraorganism] → Hexadecanoate (n-C16:0) [periplasm]. Hexadecanoate transport via facilitated irreversible diffusion (extracellular to periplasm), no gene assigned.
- Hexadecenoate (n-C16:1) [extraorganism] → Hexadecenoate (n-C16:1) [periplasm]. Hexadecenoate transport via facilitated irreversible diffusion (extracellular to periplasm), no gene assigned.
- Inosine [extraorganism] ⇌ Inosine [periplasm]. Inosine transport via diffusion (extracellular to periplasm), no gene assigned.
- Maltopentaose [extraorganism] → Maltopentaose [periplasm]. MaltopentaoseMaltotriose transport via diffusion (extracellular to periplasm) irreversible, no gene assigned.
- Maltose C12H22O11 [extraorganism] → Maltose C12H22O11 [periplasm]. MaltoseMaltotriose transport via diffusion (extracellular to periplasm) irreversible, no gene assigned.
- Myo-Inositol hexakisphosphate [extraorganism] → Myo-Inositol hexakisphosphate [periplasm]. Myo-inositol phosphate transport via diffusion (extracellular to periplasm), no gene assigned.
- Octadecanoate (n-C18:0) [extraorganism] → Octadecanoate (n-C18:0) [periplasm]. Octadecanoate transport via facilitated irreversible diffusion (extracellular to periplasm), no gene assigned.
- Tetradecanoate (n-C14:0) [extraorganism] → Tetradecanoate (n-C14:0) [periplasm]. Tetradecanoate transport via facilitated irreversible diffusion (extracellular to periplasm), no gene assigned.
- Tetradecenoate (n-C14:1) [extraorganism] → Tetradecenoate (n-C14:1) [periplasm]. Tetradecenoate transport via facilitated irreversible diffusion (extracellular to periplasm), no gene assigned.
- Uridine [extraorganism] ⇌ Uridine [periplasm]. Uridine transport via diffusion (extracellular to periplasm), no gene assigned.

Subsystem: Transport, Outer Membrane